TCA cycle V (2-oxoglutarate synthase) in an organism or community that the file does not name
Subsystem of output_orthofinder_from_CFT073 (PaulineGHG/aucomana), a genome-scale metabolic model of an organism or community that the file does not name. It holds 8 reactions and 15 genes.

1. Fumarate hydratase class II
   (S)-malate <-> H2O + fumarate  (cytosol)
   Genes: (SF1635) or (SF4101) or (SF1634)

2. Succinate dehydrogenase flavoprotein subunit
   an electron-transfer quinone + succinate <-> an electron-transfer quinol + fumarate  (cytosol)
   Genes: (SF0574) or (SF4311) or (SF0573) or (SF4312)

3. NAD-dependent malic enzyme
   (S)-malate + NAD+ <-> oxaloacetate + NADH + H+  (cytosol)
   Genes: (SF3276) or (SF1746)

4. Citrate synthase
   acetyl-CoA + H2O + oxaloacetate -> citrate + CoA + H+  (cytosol)
   Genes: SF0577

5. Aconitate hydratase 2
   citrate <-> cis-aconitate + H2O  (cytosol)
   Genes: (SF1280) or (SF0115)

6. cis-aconitate hydratase
   cis-aconitate + H2O <-> D-threo-isocitrate  (cytosol)
   Genes: (SF1280) or (SF0115)

7. Isocitrate dehydrogenase (NADP)
   D-threo-isocitrate + NADP+ <-> 2-oxoglutarate + CO2 + NADPH  (cytosol)
   Genes: SF1155

8. Succinyl-CoA synthetase
   succinate + CoA + ATP <-> succinyl-CoA + ADP + phosphate  (cytosol)
   Genes: (SF0569) or (SF0568) or (SF0568)

Genes: SF1280, SF0115, SF0577, SF1635, SF4101, SF1634, SF1155, SF3276, SF1746, SF0574, SF4311, SF0573, SF4312, SF0569, SF0568